# Biosynthesis of cofactors - Polymorphospora rubra (part 1 of 2)
KEGG pathway pry01240
Organism: Polymorphospora rubra (Prokaryotes > Bacteria > Actinomycetota > Polymorphospora)
Genes are placed on KEGG's reference pathway by orthology. The organism may not use every step.
Class: Pathway map

[Riboflavin biosynthesis, plants and bacteria, GTP => riboflavin/FMN/FAD (module M00125, complete in this genome)]
Step 1: GTP => 2,5-Diamino-6-(5-phospho-D-ribosylamino)pyrimidin-4(3H)-one. GTP + 4 H2O <=> Formate + 2,5-Diamino-6-(5-phospho-D-ribosylamino)pyrimidin-4(3H)-one + 2 Orthophosphate (R00425, EC 3.5.4.25). Catalysed by 3,4-dihydroxy 2-butanone 4-phosphate synthase / GTP cyclohydrolase II: ribA (Prubr_49280).
Step 2: 2,5-Diamino-6-(5-phospho-D-ribosylamino)pyrimidin-4(3H)-one => 5-Amino-6-(5'-phosphoribosylamino)uracil. 2,5-Diamino-6-(5-phospho-D-ribosylamino)pyrimidin-4(3H)-one + H2O <=> 5-Amino-6-(5'-phosphoribosylamino)uracil + Ammonia (R03459, EC 3.5.4.26). Catalysed by diaminohydroxyphosphoribosylaminopyrimidine deaminase / 5-amino-6-(5-phosphoribosylamino)uracil reductase: Prubr_49260.
Step 3: 5-Amino-6-(5'-phosphoribosylamino)uracil => 5-Amino-6-(5'-phospho-D-ribitylamino)uracil. 5-Amino-6-(5'-phospho-D-ribitylamino)uracil + NADP+ <=> 5-Amino-6-(5'-phosphoribosylamino)uracil + NADPH + H+ (R03458, EC 1.1.1.193). Catalysed by diaminohydroxyphosphoribosylaminopyrimidine deaminase / 5-amino-6-(5-phosphoribosylamino)uracil reductase: Prubr_49260.
Step 4: 5-Amino-6-(5'-phospho-D-ribitylamino)uracil => 5-Amino-6-(1-D-ribitylamino)uracil. 5-Amino-6-(5'-phospho-D-ribitylamino)uracil + H2O <=> 5-Amino-6-(1-D-ribitylamino)uracil + Orthophosphate (R07280, EC 3.1.3.104). Catalysed by FMN hydrolase / 5-amino-6-(5-phospho-D-ribitylamino)uracil phosphatase: Prubr_30440.
Step 5: New starting compound: D-Ribulose 5-phosphate => L-3,4-Dihydroxybutan-2-one 4-phosphate. D-Ribulose 5-phosphate <=> L-3,4-Dihydroxybutan-2-one 4-phosphate + Formate (R07281, EC 4.1.99.12). Catalysed by 3,4-dihydroxy 2-butanone 4-phosphate synthase / GTP cyclohydrolase II: ribA.
Step 6: 5-Amino-6-(1-D-ribitylamino)uracil + L-3,4-Dihydroxybutan-2-one 4-phosphate => 6,7-Dimethyl-8-(D-ribityl)lumazine. 5-Amino-6-(1-D-ribitylamino)uracil + L-3,4-Dihydroxybutan-2-one 4-phosphate <=> 6,7-Dimethyl-8-(D-ribityl)lumazine + 2 H2O + Orthophosphate (R04457, EC 2.5.1.78). Catalysed by 6,7-dimethyl-8-ribityllumazine synthase: ribH (Prubr_49290).
Step 7: 6,7-Dimethyl-8-(D-ribityl)lumazine => Riboflavin. 2 6,7-Dimethyl-8-(D-ribityl)lumazine <=> Riboflavin + 5-Amino-6-(1-D-ribitylamino)uracil (R00066, EC 2.5.1.9). Catalysed by riboflavin synthase: Prubr_49270.
Step 8: Riboflavin => FMN. ATP + Riboflavin <=> ADP + FMN (R00549, EC 2.7.1.26). Catalysed by riboflavin kinase / FMN adenylyltransferase: ribF (Prubr_40600).
Step 9: FMN => FAD. ATP + FMN <=> Diphosphate + FAD (R00161, EC 2.7.7.2). Catalysed by riboflavin kinase / FMN adenylyltransferase: ribF.

[Siroheme biosynthesis, glutamyl-tRNA => siroheme (module M00846, complete in this genome)]
Step 1: L-Glutamyl-tRNA(Glu) => (S)-4-Amino-5-oxopentanoate. L-Glutamyl-tRNA(Glu) + NADPH + H+ <=> (S)-4-Amino-5-oxopentanoate + tRNA(Glu) + NADP+ (R04109, EC 1.2.1.70). Catalysed by glutamyl-tRNA reductase: hemA (Prubr_31920).
Step 2: (S)-4-Amino-5-oxopentanoate => 5-Aminolevulinate. 5-Aminolevulinate <=> (S)-4-Amino-5-oxopentanoate (R02272, EC 5.4.3.8). Catalysed by glutamate-1-semialdehyde 2,1-aminomutase: hemL (Prubr_22520).
Step 3: 5-Aminolevulinate => Porphobilinogen. 2 5-Aminolevulinate <=> Porphobilinogen + 2 H2O (R00036, EC 4.2.1.24). Catalysed by porphobilinogen synthase: hemB (Prubr_31950).
Step 4: Porphobilinogen => Hydroxymethylbilane. 4 Porphobilinogen + H2O <=> Hydroxymethylbilane + 4 Ammonia (R00084, EC 2.5.1.61). Catalysed by hydroxymethylbilane synthase: hemC (Prubr_31930).
Step 5: Hydroxymethylbilane => Uroporphyrinogen III. Hydroxymethylbilane <=> Uroporphyrinogen III + H2O (R03165, EC 4.2.1.75). Catalysed by uroporphyrinogen-III synthase: Prubr_09470, Prubr_15490; uroporphyrinogen III methyltransferase / synthase: hemD (Prubr_31940).
Step 6: Uroporphyrinogen III => Precorrin 2. 2 S-Adenosyl-L-methionine + Uroporphyrinogen III <=> 2 S-Adenosyl-L-homocysteine + Precorrin 2 (R03194, EC 2.1.1.107). Catalysed by uroporphyrin-III C-methyltransferase / precorrin-2 dehydrogenase / sirohydrochlorin ferrochelatase: Prubr_09080; uroporphyrinogen III methyltransferase / synthase: hemD.
Step 7: Precorrin 2 => Sirohydrochlorin. Precorrin 2 + NAD+ <=> Sirohydrochlorin + NADH + H+ (R03947, EC 1.3.1.76). Catalysed by uroporphyrin-III C-methyltransferase / precorrin-2 dehydrogenase / sirohydrochlorin ferrochelatase: Prubr_09080.
Step 8: Sirohydrochlorin => Siroheme. Siroheme + 2 H+ <=> Fe2+ + Sirohydrochlorin (R02864, EC 4.99.1.4). Catalysed by uroporphyrin-III C-methyltransferase / precorrin-2 dehydrogenase / sirohydrochlorin ferrochelatase: Prubr_09080.

[Menaquinone biosynthesis, futalosine pathway (module M00930, complete in this genome)]
Step 1: Chorismate => 3-[(1-Carboxyvinyl)oxy]benzoate. Chorismate <=> 3-[(1-Carboxyvinyl)oxy]benzoate + H2O (R10666, EC 4.2.1.151). Catalysed by chorismate dehydratase: mqnA (Prubr_22210).
Step 2: 3-[(1-Carboxyvinyl)oxy]benzoate => 6-Amino-6-deoxyfutalosine. S-Adenosyl-L-methionine + 3-[(1-Carboxyvinyl)oxy]benzoate + H2O <=> 6-Amino-6-deoxyfutalosine + L-Methionine + HCO3- (R10667, EC 2.5.1.120). Catalysed by aminodeoxyfutalosine synthase: mqnE (Prubr_22350).
Step 3: 6-Amino-6-deoxyfutalosine => Futalosine. 6-Amino-6-deoxyfutalosine + H2O <=> Futalosine + Ammonia (R10695, EC 3.5.4.40). Catalysed by aminodeoxyfutalosine deaminase: Prubr_37020, Prubr_48300.
Step 4: Futalosine => Dehypoxanthine futalosine. Futalosine + H2O <=> Dehypoxanthine futalosine + Hypoxanthine (R08587, EC 3.2.2.26). Catalysed by futalosine hydrolase: Prubr_20360.
Step 5: Dehypoxanthine futalosine => Cyclic dehypoxanthine futalosine. Dehypoxanthine futalosine + S-Adenosyl-L-methionine <=> Cyclic dehypoxanthine futalosine + 5'-Deoxyadenosine + L-Methionine (R08588, EC 1.21.98.1). Catalysed by cyclic dehypoxanthinyl futalosine synthase: mqnC (Prubr_22130).
Step 6: Cyclic dehypoxanthine futalosine => 1,4-Dihydroxy-6-naphthoate. Cyclic dehypoxanthine futalosine <=> 1,4-Dihydroxy-6-naphthoate + Glycerone (R08589, EC 4.1.99.29). Catalysed by 5,8-dihydroxy-2-naphthoate synthase: mqnD (Prubr_20370).

[Pyrimidine ribonucleotide biosynthesis, UMP => UDP/UTP,CDP/CTP (module M00052, complete in this genome)]
Step 1: UMP <=> UDP. ATP + UMP <=> ADP + UDP (R00158, EC 2.7.4.22). Catalysed by uridylate kinase: pyrH (Prubr_40060).
Step 2: UDP <=> UTP. ATP + UDP <=> ADP + UTP (R00156, EC 2.7.4.6). Catalysed by nucleoside-diphosphate kinase: ndk (Prubr_08600).
Step 3: UTP => CTP. ATP + UTP + Ammonia <=> ADP + Orthophosphate + CTP (R00571, EC 6.3.4.2). Catalysed by CTP synthase: pyrG (Prubr_49760). Alternatively: ATP + UTP + L-Glutamine + H2O <=> ADP + Orthophosphate + CTP + L-Glutamate (R00573, EC 6.3.4.2). Catalysed by CTP synthase: pyrG.
Step 4: CTP <=> CDP. ATP + CDP <=> ADP + CTP (R00570, EC 2.7.4.6). Catalysed by nucleoside-diphosphate kinase: ndk.

[NAD biosynthesis, aspartate => quinolinate => NAD (module M00115, complete in this genome)]
Step 1: L-Aspartate => Iminoaspartate. L-Aspartate + Oxygen <=> Iminoaspartate + Hydrogen peroxide (R00481, EC 1.4.3.16). Catalysed by L-aspartate oxidase: nadB (Prubr_30100).
Step 2: Iminoaspartate => Quinolinate. Quinolinate + 2 H2O + Orthophosphate <=> Iminoaspartate + Glycerone phosphate (R04292, EC 2.5.1.72). Catalysed by quinolinate synthase: nadA (Prubr_04930).
Step 3: Quinolinate => Nicotinate D-ribonucleotide. Nicotinate D-ribonucleotide + Diphosphate + CO2 <=> Quinolinate + 5-Phospho-alpha-D-ribose 1-diphosphate (R03348, EC 2.4.2.19). Catalysed by nicotinate-nucleotide pyrophosphorylase (carboxylating): Prubr_30110.
Step 4: Nicotinate D-ribonucleotide => Deamino-NAD+. ATP + Nicotinate D-ribonucleotide <=> Diphosphate + Deamino-NAD+ (R03005, EC 2.7.7.18). Catalysed by nicotinate-nucleotide adenylyltransferase: nadD (Prubr_08390).
Step 5: Deamino-NAD+ => NAD+. ATP + Deamino-NAD+ + L-Glutamine + H2O <=> AMP + Diphosphate + NAD+ + L-Glutamate (R00257, EC 6.3.5.1). Catalysed by NAD+ synthase (glutamine-hydrolysing): Prubr_05520.

[Coenzyme A biosynthesis, pantothenate => CoA (module M00120, complete in this genome)]
Step 1: Pantothenate => D-4'-Phosphopantothenate. ATP + Pantothenate <=> ADP + D-4'-Phosphopantothenate (R03018, EC 2.7.1.33). Catalysed by type III pantothenate kinase: coaX (Prubr_30120).
Step 2: D-4'-Phosphopantothenate => (R)-4'-Phosphopantothenoyl-L-cysteine. CTP + D-4'-Phosphopantothenate + L-Cysteine <=> CMP + Diphosphate + (R)-4'-Phosphopantothenoyl-L-cysteine (R04231, EC 6.3.2.5). Catalysed by phosphopantothenoylcysteine decarboxylase / phosphopantothenate---cysteine ligase: Prubr_49070.
Step 3: (R)-4'-Phosphopantothenoyl-L-cysteine => Pantetheine 4'-phosphate. (R)-4'-Phosphopantothenoyl-L-cysteine <=> Pantetheine 4'-phosphate + CO2 (R03269, EC 4.1.1.36). Catalysed by phosphopantothenoylcysteine decarboxylase / phosphopantothenate---cysteine ligase: Prubr_49070.
Step 4: Pantetheine 4'-phosphate => Dephospho-CoA. ATP + Pantetheine 4'-phosphate <=> Diphosphate + Dephospho-CoA (R03035, EC 2.7.7.3). Catalysed by pantetheine-phosphate adenylyltransferase: coaD_1 (Prubr_39630), coaD_2 (Prubr_66720).
Step 5: Dephospho-CoA => CoA. ATP + Dephospho-CoA <=> ADP + CoA (R00130, EC 2.7.1.24). Catalysed by dephospho-CoA kinase: coaE (Prubr_02920).

[Biotin biosynthesis, pimeloyl-ACP/CoA => biotin (module M00123, complete in this genome)]
Step 1: Pimeloyl-[acyl-carrier protein] => 8-Amino-7-oxononanoate. Pimeloyl-[acyl-carrier protein] + L-Alanine <=> 8-Amino-7-oxononanoate + Acyl-carrier protein + CO2 (R10124, EC 2.3.1.47). Catalysed by 8-amino-7-oxononanoate synthase: bioF (Prubr_42720).
Step 2: New starting compound: Pimeloyl-CoA => 8-Amino-7-oxononanoate. Pimeloyl-CoA + L-Alanine <=> 8-Amino-7-oxononanoate + CoA + CO2 (R03210, EC 2.3.1.47). Catalysed by 8-amino-7-oxononanoate synthase: bioF.
Step 3: 8-Amino-7-oxononanoate => 7,8-Diaminononanoate. S-Adenosyl-L-methionine + 8-Amino-7-oxononanoate <=> S-Adenosyl-4-methylthio-2-oxobutanoate + 7,8-Diaminononanoate (R03231, EC 2.6.1.62). Catalysed by adenosylmethionine---8-amino-7-oxononanoate aminotransferase: bioA (Prubr_49020).
Step 4: 7,8-Diaminononanoate => Dethiobiotin. ATP + 7,8-Diaminononanoate + CO2 <=> ADP + Orthophosphate + Dethiobiotin (R03182, EC 6.3.3.3). Catalysed by dethiobiotin synthetase: bioD (Prubr_42730).
Step 5: Dethiobiotin => Biotin. Dethiobiotin + Sulfur donor + 2 S-Adenosyl-L-methionine + 2 e- + 2 H+ <=> Biotin + 2 L-Methionine + 2 5'-Deoxyadenosine (R01078, EC 2.8.1.6). Catalysed by biotin synthase: bioB (Prubr_42710).

[Adenine ribonucleotide biosynthesis, IMP => ADP,ATP (module M00049, complete in this genome)]
Step 1: IMP => N6-(1,2-Dicarboxyethyl)-AMP. GTP + IMP + L-Aspartate <=> GDP + Orthophosphate + N6-(1,2-Dicarboxyethyl)-AMP (R01135, EC 6.3.4.4). Catalysed by adenylosuccinate synthase: purA_1 (Prubr_23530), purA_2 (Prubr_60130).
Step 2: N6-(1,2-Dicarboxyethyl)-AMP => AMP. N6-(1,2-Dicarboxyethyl)-AMP <=> Fumarate + AMP (R01083, EC 4.3.2.2). Catalysed by adenylosuccinate lyase: Prubr_23430.
Step 3: AMP => ADP. ATP + AMP <=> 2 ADP (R00127, EC 2.7.4.3). Catalysed by adenylate kinase: adk_1 (Prubr_15820), adk_2 (Prubr_55780).
Step 4: ADP => ATP. ATP + NDP <=> ADP + Nucleoside triphosphate (R00331, EC 2.7.4.6). Catalysed by nucleoside-diphosphate kinase: ndk.

[Lipoic acid biosynthesis, plants and bacteria, octanoyl-ACP => dihydrolipoyl-E2/H (module M00881, complete in this genome)]
Step 1: Octanoyl-[acp] => [Lipoyl-carrier protein E2]-N6-octanoyl-L-lysine. Octanoyl-[acp] + Lipoyl-carrier protein E2 <=> [Lipoyl-carrier protein E2]-N6-octanoyl-L-lysine + Acyl-carrier protein (R12427, EC 2.3.1.181). Catalysed by lipoyl(octanoyl) transferase: lipB_1 (Prubr_05210), lipB_2 (Prubr_46090).
Step 2: [Lipoyl-carrier protein E2]-N6-octanoyl-L-lysine => Enzyme N6-(dihydrolipoyl)lysine. [Lipoyl-carrier protein E2]-N6-octanoyl-L-lysine + [Fe-S] cluster scaffold protein carrying a [4Fe-4S]2+ cluster + 2 S-Adenosyl-L-methionine + 2 Reduced [2Fe-2S] ferredoxin + 8 H+ <=> Enzyme N6-(dihydrolipoyl)lysine + [Fe-S] cluster scaffold protein + 2 Hydrogen sulfide + 4 Fe2+ + 2 L-Methionine + 2 5'-Deoxyadenosine + 2 Oxidized [2Fe-2S] ferredoxin (R12423, EC 2.8.1.8). Catalysed by lipoyl synthase: lipA (Prubr_05230).
Step 3: From the substrate of step 1: Octanoyl-[acp] => [Glycine cleavage system H]-N6-octanoyl-L-lysine. Octanoyl-[acp] + Glycine cleavage system H <=> [Glycine cleavage system H]-N6-octanoyl-L-lysine + Acyl-carrier protein (R12428, EC 2.3.1.181). Catalysed by lipoyl(octanoyl) transferase: lipB_1, lipB_2.
Step 4: [Glycine cleavage system H]-N6-octanoyl-L-lysine => Dihydrolipoylprotein. [Glycine cleavage system H]-N6-octanoyl-L-lysine + [Fe-S] cluster scaffold protein carrying a [4Fe-4S]2+ cluster + 2 S-Adenosyl-L-methionine + 2 Reduced [2Fe-2S] ferredoxin + 8 H+ <=> Dihydrolipoylprotein + [Fe-S] cluster scaffold protein + 2 Hydrogen sulfide + 4 Fe2+ + 2 L-Methionine + 2 5'-Deoxyadenosine + 2 Oxidized [2Fe-2S] ferredoxin (R12424, EC 2.8.1.8). Catalysed by lipoyl synthase: lipA.

[Heme biosynthesis, plants and bacteria, glutamate => heme (module M00121, partly present)]
Step 1: L-Glutamate => L-Glutamyl-tRNA(Glu). tRNA(Glu) + L-Glutamate + ATP <=> L-Glutamyl-tRNA(Glu) + Diphosphate + AMP (R05578, EC 6.1.1.17). Catalysed by glutamyl-tRNA synthetase: gltX_1 (Prubr_05970), gltX_2 (Prubr_66600).
Step 2: L-Glutamyl-tRNA(Glu) => (S)-4-Amino-5-oxopentanoate. Reaction R04109 (hemA), as in step 1 of module M00846.
Step 3: (S)-4-Amino-5-oxopentanoate => 5-Aminolevulinate. Reaction R02272 (hemL), as in step 2 of module M00846.
Step 4: 5-Aminolevulinate => Porphobilinogen. Reaction R00036 (hemB), as in step 3 of module M00846.
Step 5: Porphobilinogen => Hydroxymethylbilane. Reaction R00084 (hemC), as in step 4 of module M00846.
Step 6: Hydroxymethylbilane => Uroporphyrinogen III. Reaction R03165 (Prubr_09470, Prubr_15490, hemD), as in step 5 of module M00846.
Step 7: Uroporphyrinogen III => Coproporphyrinogen III. Reaction R03197. No gene is listed for this step.
Step 8: Coproporphyrinogen III => Protoporphyrinogen IX. Coproporphyrinogen III + 2 S-Adenosyl-L-methionine <=> Protoporphyrinogen IX + 2 CO2 + 2 L-Methionine + 2 5'-Deoxyadenosine (R06895, EC 1.3.98.3). Catalysed by oxygen-independent coproporphyrinogen III oxidase: Prubr_02850.
Step 9: Protoporphyrinogen IX => Protoporphyrin. Reaction R03222 or R09489 or R12605. No gene is listed for this step.
Step 10: Protoporphyrin => Heme. Protoporphyrin + Fe2+ <=> Heme + 2 H+ (R00310, EC 4.98.1.1). Catalysed by protoporphyrin/coproporphyrin ferrochelatase: hemH (Prubr_01730).

[Cobalamin biosynthesis, cobyrinate a,c-diamide => cobalamin (module M00122, partly present)]
Step 1: Cob(II)yrinate a,c diamide => Adenosyl cobyrinate a,c diamide. 2 ATP + 2 Cob(II)yrinate a,c diamide + [Reduced NADPH---hemoprotein reductase] <=> 2 Triphosphate + 2 Adenosyl cobyrinate a,c diamide + [Oxidized NADPH---hemoprotein reductase] (R12184, EC 2.5.1.17). Catalysed by cob(I)alamin adenosyltransferase: Prubr_37770, Prubr_56340.
Step 2: Adenosyl cobyrinate a,c diamide => Adenosyl cobyrinate hexaamide. Adenosyl cobyrinate a,c diamide + 4 L-Glutamine + 4 ATP + 4 H2O <=> Adenosyl cobyrinate hexaamide + 4 L-Glutamate + 4 Orthophosphate + 4 ADP (R05225, EC 6.3.5.10). Catalysed by adenosylcobyric acid synthase: cobQ (Prubr_09410).
Step 3: Adenosyl cobyrinate hexaamide => Adenosyl cobinamide. ATP + Adenosyl cobyrinate hexaamide + (R)-1-Aminopropan-2-ol <=> ADP + Orthophosphate + Adenosyl cobinamide (R07302, EC 6.3.1.10). Catalysed by adenosylcobinamide-phosphate synthase: Prubr_09420.
Step 4: Adenosyl cobinamide => Adenosyl cobinamide phosphate. Reaction R05221 or R06558. No gene is listed for this step.
* Alternative to steps 3-4: Adenosyl cobyrinate hexaamide => Adenosyl cobinamide phosphate. Adenosyl cobyrinate hexaamide + D-1-Aminopropan-2-ol O-phosphate + ATP <=> Adenosyl cobinamide phosphate + ADP + Orthophosphate (R06529, EC 6.3.1.10). Catalysed by adenosylcobinamide-phosphate synthase: Prubr_09420.
Step 5: Adenosyl cobinamide phosphate => Adenosine-GDP-cobinamide. Reaction R05222. No gene is listed for this step.
Step 6: New starting compound: Dimethylbenzimidazole => N1-(5-Phospho-alpha-D-ribosyl)-5,6-dimethylbenzimidazole. Nicotinate D-ribonucleotide + Dimethylbenzimidazole <=> Nicotinate + N1-(5-Phospho-alpha-D-ribosyl)-5,6-dimethylbenzimidazole + H+ (R04148, EC 2.4.2.21). Catalysed by nicotinate-nucleotide--dimethylbenzimidazole phosphoribosyltransferase: Prubr_05070.
Step 7: N1-(5-Phospho-alpha-D-ribosyl)-5,6-dimethylbenzimidazole => alpha-Ribazole. N1-(5-Phospho-alpha-D-ribosyl)-5,6-dimethylbenzimidazole + H2O <=> alpha-Ribazole + Orthophosphate (R04594, EC 3.1.3.73). Catalysed by ribonuclease H / adenosylcobalamin/alpha-ribazole phosphatase: Prubr_05630.
Step 8: Adenosine-GDP-cobinamide + alpha-Ribazole => Cobamide coenzyme. Cobamide coenzyme + GMP <=> Adenosine-GDP-cobinamide + alpha-Ribazole (R05223, EC 2.7.8.26). Catalysed by adenosylcobinamide-GDP ribazoletransferase: cobS (Prubr_05080).

[Heme biosynthesis, bacteria, glutamyl-tRNA => coproporphyrin III => heme (module M00926, partly present)]
Step 1: L-Glutamyl-tRNA(Glu) => (S)-4-Amino-5-oxopentanoate. Reaction R04109 (hemA), as in step 1 of module M00846.
Step 2: (S)-4-Amino-5-oxopentanoate => 5-Aminolevulinate. Reaction R02272 (hemL), as in step 2 of module M00846.
Step 3: 5-Aminolevulinate => Porphobilinogen. Reaction R00036 (hemB), as in step 3 of module M00846.
Step 4: Porphobilinogen => Hydroxymethylbilane. Reaction R00084 (hemC), as in step 4 of module M00846.
Step 5: Hydroxymethylbilane => Uroporphyrinogen III. Reaction R03165 (Prubr_09470, Prubr_15490, hemD), as in step 5 of module M00846.
Step 6: Uroporphyrinogen III => Coproporphyrinogen III. Reaction R03197. No gene is listed for this step.
Step 7: Coproporphyrinogen III => Coproporphyrin III. Reaction R04178. No gene is listed for this step.
Step 8: Coproporphyrin III => Fe-coproporphyrin III. Fe-coproporphyrin III + 2 H+ <=> Coproporphyrin III + Fe2+ (R11329, EC 4.99.1.9). Catalysed by protoporphyrin/coproporphyrin ferrochelatase: hemH.
Step 9: Fe-coproporphyrin III => Heme. Fe-coproporphyrin III + 2 Hydrogen peroxide <=> Heme + 2 CO2 + 4 H2O (R11522, EC 1.3.98.5). Catalysed by hydrogen peroxide-dependent heme synthase: Prubr_42290.

[NAD biosynthesis, tryptophan => quinolinate => NAD (module M00912, partly present)]
Step 1: L-Tryptophan => L-Formylkynurenine. L-Tryptophan + Oxygen <=> L-Formylkynurenine (R00678, EC 1.13.11.11). Catalysed by tryptophan 2,3-dioxygenase: kynA_1 (Prubr_27940), kynA_2 (Prubr_59190).
Step 2: L-Formylkynurenine => L-Kynurenine. Reaction R01959. No gene is listed for this step.
Step 3: L-Kynurenine => 3-Hydroxy-L-kynurenine. L-Kynurenine + Oxygen + NADPH + H+ <=> 3-Hydroxy-L-kynurenine + NADP+ + H2O (R01960, EC 1.14.13.9). Catalysed by kynurenine 3-monooxygenase: kmo_1 (Prubr_41060), kmo_2 (Prubr_59210).
Step 4: 3-Hydroxy-L-kynurenine => 3-Hydroxyanthranilate. 3-Hydroxy-L-kynurenine + H2O <=> 3-Hydroxyanthranilate + L-Alanine (R02668, EC 3.7.1.3). Catalysed by kynureninase: kynU_2 (Prubr_59200).
Step 5: 3-Hydroxyanthranilate => 2-Amino-3-carboxymuconate semialdehyde. 3-Hydroxyanthranilate + Oxygen <=> 2-Amino-3-carboxymuconate semialdehyde (R02665, EC 1.13.11.6). Catalysed by 3-hydroxyanthranilate 3,4-dioxygenase: nbaC (Prubr_59280).
Step 6: 2-Amino-3-carboxymuconate semialdehyde => Quinolinate. Quinolinate + H2O <=> 2-Amino-3-carboxymuconate semialdehyde (R04293). Non-enzymatic.
Step 7: Quinolinate => Nicotinate D-ribonucleotide. Reaction R03348 (Prubr_30110), as in step 3 of module M00115.
Step 8: Nicotinate D-ribonucleotide => Deamino-NAD+. Reaction R03005 (nadD), as in step 4 of module M00115.
Step 9: Deamino-NAD+ => NAD+. Reaction R00257 (Prubr_05520), as in step 5 of module M00115.

[De novo pyrimidine biosynthesis, glutamine (+ PRPP) => UMP (module M00051, partly present)]
Step 1: L-Glutamine => Carbamoyl phosphate. 2 ATP + L-Glutamine + HCO3- + H2O <=> 2 ADP + Orthophosphate + L-Glutamate + Carbamoyl phosphate (R00575, EC 6.3.5.5). Catalysed by carbamoyl-phosphate synthase large subunit: carB (Prubr_49000); carbamoyl-phosphate synthase small subunit: carA (Prubr_48990).
Step 2: Carbamoyl phosphate => N-Carbamoyl-L-aspartate. Carbamoyl phosphate + L-Aspartate <=> Orthophosphate + N-Carbamoyl-L-aspartate (R01397, EC 2.1.3.2). Catalysed by aspartate carbamoyltransferase catalytic subunit: pyrB (Prubr_48970).
Step 3: N-Carbamoyl-L-aspartate => (S)-Dihydroorotate. (S)-Dihydroorotate + H2O <=> N-Carbamoyl-L-aspartate (R01993, EC 3.5.2.3). Catalysed by dihydroorotase: pyrC_1 (Prubr_48980), pyrC_2 (Prubr_70400).
Step 4: (S)-Dihydroorotate => Orotate. (S)-Dihydroorotate + Quinone <=> Orotate + Hydroquinone (R01868, EC 1.3.5.2). Catalysed by dihydroorotate dehydrogenase: pyrD (Prubr_49010).
Step 5: Orotate + 5-Phospho-alpha-D-ribose 1-diphosphate => Orotidine 5'-phosphate. Orotidine 5'-phosphate + Diphosphate <=> Orotate + 5-Phospho-alpha-D-ribose 1-diphosphate (R01870, EC 2.4.2.10). Catalysed by orotate phosphoribosyltransferase: pyrE_1 (Prubr_23710), pyrE_2 (Prubr_68620).
